One subsystem of GCF_022693425.1 (pascalaldo/bigg_models_data), a genome-scale metabolic model of an organism or community that the file does not name: 25 reactions and 39 genes.
The model file names no subsystems; reactions are grouped by the subsystem or pathway that their identifiers have in BiGG, VMH, KEGG or MetaCyc, so a group may be only a fragment of its pathway.

1. 6-phospho-beta-glucosidase, EC 3.2.1.86
   H2O + Salicin 6-phosphate <-> 2-(Hydroxymethyl)phenol + D-Glucose 6-phosphate  (cytosol)
   Genes: CLOINNGCF_022693425_13500

2. Glucose-6-phosphate phosphatase, EC 3.1.3.58, 3.1.3.9
   D-Glucose 6-phosphate + H2O -> D-Glucose + Phosphate  (cytosol)
   Genes: CLOINNGCF_022693425_04165 or CLOINNGCF_022693425_07280 or CLOINNGCF_022693425_07655 or CLOINNGCF_022693425_08560

3. Aldose 1-epimerase (glucose)
   D-Glucose (glc__bD_c) <-> D-Glucose (glc__D_c)  (cytosol)
   Genes: CLOINNGCF_022693425_09200

4. GalMr_2
   Alpha D-glucose <-> D-Glucose  (cytosol)
   Genes: CLOINNGCF_022693425_06270

5. Hexokinase (D-glucose:ATP), EC 2.7.1.1, 2.7.1.2
   ATP + D-Glucose -> ADP + D-Glucose 6-phosphate + H+  (cytosol)
   Genes: CLOINNGCF_022693425_04095 or CLOINNGCF_022693425_08475

6. Glucose-6-phosphate isomerase, EC 5.3.1.9
   D-Glucose 6-phosphate <-> D-Fructose 6-phosphate  (cytosol)
   Genes: CLOINNGCF_022693425_10650 or CLOINNGCF_022693425_15750

7. Glucose 6 phosphate isomerase, EC 5.3.1.9
   Beta D glucose 6 phosphate <-> D-Fructose 6-phosphate  (cytosol)
   Genes: CLOINNGCF_022693425_15750

8. Phosphofructokinase, EC 2.7.1.11
   ATP + D-Fructose 6-phosphate -> ADP + D-Fructose 1,6-bisphosphate + H+  (cytosol)
   Genes: CLOINNGCF_022693425_05230 or CLOINNGCF_022693425_14880

9. Fructose-bisphosphate aldolase, EC 4.1.2.13
   D-Fructose 1,6-bisphosphate <-> Dihydroxyacetone phosphate + Glyceraldehyde 3-phosphate  (cytosol)
   Genes: CLOINNGCF_022693425_06950 or CLOINNGCF_022693425_07895 or CLOINNGCF_022693425_07950 or CLOINNGCF_022693425_12145 or CLOINNGCF_022693425_13320 or CLOINNGCF_022693425_13485 or CLOINNGCF_022693425_13640 or CLOINNGCF_022693425_20075

10. Triose-phosphate isomerase, EC 5.3.1.1
   Dihydroxyacetone phosphate <-> Glyceraldehyde 3-phosphate  (cytosol)
   Genes: CLOINNGCF_022693425_14685 or CLOINNGCF_022693425_14690

11. Glyceraldehyde-3-phosphate dehydrogenase, EC 1.2.1.12, 1.2.1.59
   Glyceraldehyde 3-phosphate + NAD+ + Phosphate <-> 3-Phospho-D-glyceroyl phosphate + H+ + NADH  (cytosol)
   Genes: CLOINNGCF_022693425_17205

12. Glyceraldehyde-3-phosphate dehydrogenase (NAD(P)+) (phosphorylating), EC 1.2.1.13, 1.2.1.59
   3-Phospho-D-glyceroyl phosphate + H+ + NADPH -> Glyceraldehyde 3-phosphate + NADP+ + Phosphate  (cytosol)
   Genes: CLOINNGCF_022693425_17205

13. Phosphoglycerate kinase, EC 2.7.2.3
   3-Phospho-D-glycerate + ATP <-> 3-Phospho-D-glyceroyl phosphate + ADP  (cytosol)
   Genes: CLOINNGCF_022693425_14685

14. Fructose-bisphosphatase, EC 3.1.3.11
   D-Fructose 1,6-bisphosphate + H2O -> D-Fructose 6-phosphate + Phosphate  (cytosol)
   Genes: CLOINNGCF_022693425_06295

15. Glucose-6-phosphateisomerase,glycosome
   Alpha-D-glucose 6 phosphate <-> D-Fructose 6-phosphate  (cytosol)
   Genes: CLOINNGCF_022693425_15750

16. Enolase, EC 4.2.1.11
   D-Glycerate 2-phosphate <-> H2O + Phosphoenolpyruvate  (cytosol)
   Genes: CLOINNGCF_022693425_17145

17. Pyruvate kinase, EC 2.7.1.40
   ADP + H+ + Phosphoenolpyruvate -> ATP + Pyruvate  (cytosol)
   Genes: CLOINNGCF_022693425_14875 or CLOINNGCF_022693425_19170

18. L-lactate dehydrogenase, EC 1.1.1.27
   L-Lactate + NAD+ <-> H+ + NADH + Pyruvate  (cytosol)
   Genes: CLOINNGCF_022693425_18025

19. Pyruvate-ferredoxin oxidoreductase, EC 1.2.7.1, 1.2.7.11
   CoA + 2 Oxidized ferredoxin + Pyruvate -> Acetyl-CoA + CO2 + 2 Reduced ferredoxin + H+  (cytosol)
   Genes: CLOINNGCF_022693425_06395

20. Glucose-1-phosphatase, EC 3.1.3.10
   D-Glucose 1-phosphate + H2O -> D-Glucose + Phosphate  (cytosol)
   Genes: CLOINNGCF_022693425_01170 or CLOINNGCF_022693425_06295 or CLOINNGCF_022693425_07280

21. Glucose-1-phosphate adenylyltransferase, EC 2.7.7.27
   ATP + D-Glucose 1-phosphate + H+ -> ADPglucose + Diphosphate  (cytosol)
   Genes: CLOINNGCF_022693425_01605 or CLOINNGCF_022693425_07075 or CLOINNGCF_022693425_07080 or (CLOINNGCF_022693425_07075 and CLOINNGCF_022693425_07080)

22. Glucokinase/hexokinase (glc-A)
   ATP + Alpha D-glucose -> ADP + Alpha-D-glucose 6 phosphate + H+  (cytosol)
   Genes: CLOINNGCF_022693425_08475

23. Phosphoglycerate mutase, EC 5.4.2.1, 5.4.2.11, 5.4.2.12
   D-Glycerate 2-phosphate <-> 3-Phospho-D-glycerate  (cytosol)
   Genes: CLOINNGCF_022693425_08435 or CLOINNGCF_022693425_10910 or CLOINNGCF_022693425_13370 or CLOINNGCF_022693425_15575

24. 1,4-alpha-glucan branching enzyme (glycogen -> bglycogen), EC 2.4.1.18
   Glycogen C6H10O5 -> Branching glycogen  (cytosol)
   Genes: CLOINNGCF_022693425_17485

25. Glycogen debranching enzyme (bglycogen -> glycogen), EC 2.4.1.18
   Branching glycogen -> Glycogen C6H10O5  (cytosol)

Genes: CLOINNGCF_022693425_13500, CLOINNGCF_022693425_17145, CLOINNGCF_022693425_06950, CLOINNGCF_022693425_07895, CLOINNGCF_022693425_07950, CLOINNGCF_022693425_12145, CLOINNGCF_022693425_13320, CLOINNGCF_022693425_13485, CLOINNGCF_022693425_13640, CLOINNGCF_022693425_20075, CLOINNGCF_022693425_06295, CLOINNGCF_022693425_01170, CLOINNGCF_022693425_07280, CLOINNGCF_022693425_15750, CLOINNGCF_022693425_04165, CLOINNGCF_022693425_07655, CLOINNGCF_022693425_08560, CLOINNGCF_022693425_09200, CLOINNGCF_022693425_17205, CLOINNGCF_022693425_17485, CLOINNGCF_022693425_01605, CLOINNGCF_022693425_07075, CLOINNGCF_022693425_07080, CLOINNGCF_022693425_08475, CLOINNGCF_022693425_06270, CLOINNGCF_022693425_04095, CLOINNGCF_022693425_18025, CLOINNGCF_022693425_05230, CLOINNGCF_022693425_14880, CLOINNGCF_022693425_10650, CLOINNGCF_022693425_14685, CLOINNGCF_022693425_08435, CLOINNGCF_022693425_10910, CLOINNGCF_022693425_13370, CLOINNGCF_022693425_15575, CLOINNGCF_022693425_06395, CLOINNGCF_022693425_14875, CLOINNGCF_022693425_19170, CLOINNGCF_022693425_14690

Subsystem: Glycolysis / Gluconeogenesis